One subsystem of The Consensus Genome-Scale Metabolic Model of Yeast (sys-bio/temp-biomodels), a genome-scale metabolic model of Saccharomyces cerevisiae S288C: 11 reactions and 8 genes.
The model file names no subsystems; reactions are grouped by the subsystem or pathway that their identifiers have in BiGG, VMH, KEGG or MetaCyc, so a group may be only a fragment of its pathway.

reaction | equation | compartment | EC | gene rule | PMID
thiamin phosphatase | H2O + TMP → phosphate + thiamine | extracellular | 3.1.3.2 | PHO3 [YBR092C] | -
Thiamine thiazole synthase (Thiazole biosynthetic enzyme) | L-glycine + NAD + Sulfur donor ⇌ 3 H2O + nicotinamide + ADP-5-ethyl-4-methylthiazole-2-carboxylate | cytoplasm | - | THI4 [YGR144W] | -
hydroxyethylthiazole kinase | 5-(2-hydroxyethyl)-4-methylthiazole + ATP → 4-methyl-5-(2-phosphonooxyethyl)thiazole + ADP + H+ | cytoplasm | 2.5.1.3, 2.7.1.50 | THI6 [YPL214C] | -
thiamine-phosphate diphosphorylase | 4-amino-2-methyl-5-diphosphomethylpyrimidine + 4-methyl-5-(2-phosphonooxyethyl)thiazole + H+ → diphosphate + TMP | cytoplasm | 2.5.1.3, 2.7.1.50 | THI6 [YPL214C] | -
thiamin phosphatase | H2O + TMP → phosphate + thiamine | cytoplasm | - | DIA3 [YDL024C] | -
thiamine diphosphokinase | ATP + thiamine → AMP + H+ + TDP | cytoplasm | 2.7.6.2 | THI80 [YOR143C] | -
thiamine-diphosphate kinase | ATP + TDP → ADP + thiamine(1+) triphosphate(4-) | cytoplasm | 2.7.6.2 | THI80 [YOR143C] | -
thiaminase | H2O + thiamine → 4-amino-5-hydroxymethyl-2-methylpyrimidine + 5-(2-hydroxyethyl)-4-methylthiazole + H+ | cytoplasm | - | - | -
hydroxymethylpyrimidine kinase (ATP) | 4-amino-5-hydroxymethyl-2-methylpyrimidine + ATP → 4-amino-2-methyl-5-phosphomethylpyrimidine + ADP + H+ | cytoplasm | 2.7.1.49, 2.7.4.7 | THI20 [YOL055C] or THI21 [YPL258C] or THI22 [YPR121W] | -
phosphomethylpyrimidine kinase | 4-amino-2-methyl-5-phosphomethylpyrimidine + ATP → 4-amino-2-methyl-5-diphosphomethylpyrimidine + ADP | cytoplasm | 2.7.1.49, 2.7.4.7 | THI20 [YOL055C] or THI21 [YPL258C] or THI22 [YPR121W] | -
thiamine-phosphate kinase | ATP + TMP → ADP + TDP | cytoplasm | - | - | -

Subsystem: Thiamine metabolism